Reactions with no subsystem in an organism or community that the file does not name (part 59 of 107)
Subsystem of modelKMX_COL (edkerk/pcSecYeastSpecies), a genome-scale metabolic model of an organism or community that the file does not name. It holds 17128 reactions and 738 genes.

reaction | equation | compartment | EC | gene rule | PMID
r_KLMA_40053_subunit_degradation | 751 ATP + 751 H2O + KLMA 40053 subunit → 751 H+ + 751 ADP + 751 phosphate + 28 L-glycine + 48 L-serine + 30 L-glutamate + 25 L-glutamine + 35 L-aspartate + 26 L-alanine + 32 L-asparagine + 28 L-arginine + 33 L-threonine + 10 L-cysteine + 7 L-tryptophan + 11 L-methionine + 67 L-leucine + 34 L-valine + 51 L-isoleucine + 23 L-lysine + 28 L-proline + 11 L-histidine + 26 L-phenylalanine + 26 L-tyrosine | cytoplasm | - | - | -
KLMA_40055 folding into c | KLMA 40055 peptide → KLMA 40055 folding | cytoplasm | - | - | -
KLMA_40055 Misfolding | KLMA 40055 folding → KLMA 40055 misfolding | cytoplasm | - | - | -
KLMA_40055 Misfolding | KLMA 40055 misfolding → KLMA 40055 subunit | cytoplasm | - | - | -
r_KLMA_40055_subunit_degradation | 439 ATP + 439 H2O + KLMA 40055 subunit → 439 H+ + 439 ADP + 439 phosphate + 28 L-glycine + 27 L-serine + 17 L-glutamate + 10 L-glutamine + 19 L-aspartate + 23 L-alanine + 8 L-asparagine + 13 L-arginine + 14 L-threonine + 2 L-cysteine + 2 L-tryptophan + 7 L-methionine + 40 L-leucine + 34 L-valine + 22 L-isoleucine + 28 L-lysine + 16 L-proline + 9 L-histidine + 12 L-phenylalanine + 8 L-tyrosine | cytoplasm | - | - | -
KLMA_40070 signal peptide recognition | KLMA 40070 peptide → KLMA 40070 translocate 1 | cytoplasm | - | - | -
KLMA_40070 signal peptide recognition | KLMA 40070 translocate 1 → KLMA 40070 translocate 2 | cytoplasm | - | - | -
Biding of KLMA_40070-SRPC-SRC to the translocator SEC61C SRCPC and SRC dissociation | 2 H2O + 2 GTP + KLMA 40070 translocate 2 → H+ + 2 phosphate + 2 GDP + KLMA 40070 translocate 3 | cytoplasm | - | - | -
Biding of KLMA_40070-SRPC-SRC to the translocator SEC61C alternative SRCPC and SRC dissociation | 2 H2O + 2 GTP + KLMA 40070 translocate 2 → H+ + 2 phosphate + 2 GDP + KLMA 40070 translocate 3 | cytoplasm | - | - | -
KLMA_40081 folding into c | KLMA 40081 peptide → KLMA 40081 folding | cytoplasm | - | - | -
KLMA_40081 Misfolding | KLMA 40081 folding → KLMA 40081 misfolding | cytoplasm | - | - | -
KLMA_40081 Misfolding | KLMA 40081 misfolding → KLMA 40081 subunit | cytoplasm | - | - | -
r_KLMA_40081_subunit_degradation | 767 ATP + 767 H2O + KLMA 40081 subunit → 767 H+ + 767 ADP + 767 phosphate + 34 L-glycine + 41 L-serine + 35 L-glutamate + 20 L-glutamine + 38 L-aspartate + 63 L-alanine + 25 L-asparagine + 28 L-arginine + 26 L-threonine + 6 L-cysteine + 6 L-tryptophan + 8 L-methionine + 55 L-leucine + 46 L-valine + 33 L-isoleucine + 43 L-lysine + 31 L-proline + 12 L-histidine + 22 L-phenylalanine + 19 L-tyrosine | cytoplasm | - | - | -
KLMA_40084 signal peptide recognition | KLMA 40084 peptide → KLMA 40084 translocate 1 | cytoplasm | - | - | -
KLMA_40084 signal peptide recognition | KLMA 40084 translocate 1 → KLMA 40084 translocate 2 | cytoplasm | - | - | -
Biding of KLMA_40084-SRPC-SRC to the translocator SEC61C SRCPC and SRC dissociation | 2 H2O + 2 GTP + KLMA 40084 translocate 2 → H+ + 2 phosphate + 2 GDP + KLMA 40084 translocate 3 | cytoplasm | - | - | -
Biding of KLMA_40084-SRPC-SRC to the translocator SEC61C alternative SRCPC and SRC dissociation | 2 H2O + 2 GTP + KLMA 40084 translocate 2 → H+ + 2 phosphate + 2 GDP + KLMA 40084 translocate 3 | cytoplasm | - | - | -
KLMA_40087 signal peptide recognition | KLMA 40087 peptide → KLMA 40087 translocate 1 | cytoplasm | - | - | -
KLMA_40087 signal peptide recognition | KLMA 40087 translocate 1 → KLMA 40087 translocate 2 | cytoplasm | - | - | -
Biding of KLMA_40087-SRPC-SRC to the translocator SEC61C SRCPC and SRC dissociation | 2 H2O + 2 GTP + KLMA 40087 translocate 2 → H+ + 2 phosphate + 2 GDP + KLMA 40087 translocate 3 | cytoplasm | - | - | -
Biding of KLMA_40087-SRPC-SRC to the translocator SEC61C alternative SRCPC and SRC dissociation | 2 H2O + 2 GTP + KLMA 40087 translocate 2 → H+ + 2 phosphate + 2 GDP + KLMA 40087 translocate 3 | cytoplasm | - | - | -
KLMA_40090 folding into c | KLMA 40090 peptide → KLMA 40090 folding | cytoplasm | - | - | -
KLMA_40090 Misfolding | KLMA 40090 folding → KLMA 40090 misfolding | cytoplasm | - | - | -
KLMA_40090 Misfolding | KLMA 40090 misfolding → KLMA 40090 subunit | cytoplasm | - | - | -
r_KLMA_40090_subunit_degradation | 296 ATP + 296 H2O + KLMA 40090 subunit → 296 H+ + 296 ADP + 296 phosphate + 19 L-glycine + 16 L-serine + 11 L-glutamate + 11 L-glutamine + 11 L-aspartate + 19 L-alanine + 11 L-asparagine + 6 L-arginine + 10 L-threonine + 3 L-tryptophan + 8 L-methionine + 21 L-leucine + 15 L-valine + 11 L-isoleucine + 11 L-lysine + 15 L-proline + 9 L-histidine + 17 L-phenylalanine + 5 L-tyrosine | cytoplasm | - | - | -
KLMA_40096_Post_translation_PSTA_sec_RAC_complex | KLMA 40096 peptide → KLMA 40096 translocate 1 | cytoplasm | - | - | -
KLMA_40096_Post_translation_PSTA_sec_Ssa1_Ydj1_Snl1_complex | ATP + H2O + KLMA 40096 translocate 1 → H+ + ADP + phosphate + KLMA 40096 translocate 2 | cytoplasm | - | - | -
KLMA_40096_Post_translation_PSTA_sec_SEC61SEC63C_complex | KLMA 40096 translocate 2 → KLMA 40096 translocate 3 | cytoplasm | - | - | -
KLMA_40102 folding into c | KLMA 40102 peptide → KLMA 40102 folding | cytoplasm | - | - | -
KLMA_40102 Misfolding | KLMA 40102 folding → KLMA 40102 misfolding | cytoplasm | - | - | -
KLMA_40102 Misfolding | KLMA 40102 misfolding → KLMA 40102 subunit | cytoplasm | - | - | -
r_KLMA_40102_subunit_degradation | 452 ATP + 452 H2O + KLMA 40102 subunit → 452 H+ + 452 ADP + 452 phosphate + 37 L-glycine + 22 L-serine + 20 L-glutamate + 10 L-glutamine + 20 L-aspartate + 35 L-alanine + 13 L-asparagine + 8 L-arginine + 16 L-threonine + 8 L-cysteine + 5 L-tryptophan + 7 L-methionine + 26 L-leucine + 33 L-valine + 24 L-isoleucine + 25 L-lysine + 13 L-proline + 6 L-histidine + 8 L-phenylalanine + 13 L-tyrosine | cytoplasm | - | - | -
KLMA_40103_Post_translation_PSTA_sec_RAC_complex | KLMA 40103 peptide → KLMA 40103 translocate 1 | cytoplasm | - | - | -
KLMA_40103_Post_translation_PSTA_sec_Ssa1_Ydj1_Snl1_complex | ATP + H2O + KLMA 40103 translocate 1 → H+ + ADP + phosphate + KLMA 40103 translocate 2 | cytoplasm | - | - | -
KLMA_40103_Post_translation_PSTA_sec_SEC61SEC63C_complex | KLMA 40103 translocate 2 → KLMA 40103 translocate 3 | cytoplasm | - | - | -
KLMA_40105 folding into c | KLMA 40105 peptide → KLMA 40105 folding | cytoplasm | - | - | -
KLMA_40105 Misfolding | KLMA 40105 folding → KLMA 40105 misfolding | cytoplasm | - | - | -
KLMA_40105 Misfolding | KLMA 40105 misfolding → KLMA 40105 subunit | cytoplasm | - | - | -
r_KLMA_40105_subunit_degradation | 635 ATP + 635 H2O + KLMA 40105 subunit → 635 H+ + 635 ADP + 635 phosphate + 39 L-glycine + 46 L-serine + 17 L-glutamate + 29 L-glutamine + 40 L-aspartate + 27 L-alanine + 31 L-asparagine + 15 L-arginine + 22 L-threonine + 4 L-cysteine + 18 L-tryptophan + 9 L-methionine + 27 L-leucine + 39 L-valine + 22 L-isoleucine + 31 L-lysine + 17 L-proline + 10 L-histidine + 26 L-phenylalanine + 21 L-tyrosine | cytoplasm | - | - | -
KLMA_40107 folding into c | KLMA 40107 peptide → KLMA 40107 folding | cytoplasm | - | - | -
KLMA_40107 Misfolding | KLMA 40107 folding → KLMA 40107 misfolding | cytoplasm | - | - | -
KLMA_40107 Misfolding | KLMA 40107 misfolding → KLMA 40107 subunit | cytoplasm | - | - | -
r_KLMA_40107_subunit_degradation | 483 ATP + 483 H2O + KLMA 40107 subunit → 483 H+ + 483 ADP + 483 phosphate + 33 L-glycine + 22 L-serine + 21 L-glutamate + 15 L-glutamine + 31 L-aspartate + 26 L-alanine + 15 L-asparagine + 23 L-arginine + 18 L-threonine + 7 L-cysteine + 3 L-tryptophan + 8 L-methionine + 35 L-leucine + 21 L-valine + 30 L-isoleucine + 25 L-lysine + 15 L-proline + 6 L-histidine + 10 L-phenylalanine + 9 L-tyrosine | cytoplasm | - | - | -
KLMA_40111_Post_translation_PSTA_sec_RAC_complex | KLMA 40111 peptide → KLMA 40111 translocate 1 | cytoplasm | - | - | -
KLMA_40111_Post_translation_PSTA_sec_Ssa1_Ydj1_Snl1_complex | ATP + H2O + KLMA 40111 translocate 1 → H+ + ADP + phosphate + KLMA 40111 translocate 2 | cytoplasm | - | - | -
KLMA_40111_Post_translation_PSTA_sec_SEC61SEC63C_complex | KLMA 40111 translocate 2 → KLMA 40111 translocate 3 | cytoplasm | - | - | -
KLMA_40115 folding into c | KLMA 40115 peptide → KLMA 40115 folding | cytoplasm | - | - | -
KLMA_40115 Misfolding | KLMA 40115 folding → KLMA 40115 misfolding | cytoplasm | - | - | -
KLMA_40115 Misfolding | KLMA 40115 misfolding → KLMA 40115 subunit | cytoplasm | - | - | -
r_KLMA_40115_subunit_degradation | 419 ATP + 419 H2O + KLMA 40115 subunit → 419 H+ + 419 ADP + 419 phosphate + 25 L-glycine + 14 L-serine + 24 L-glutamate + 10 L-glutamine + 24 L-aspartate + 14 L-alanine + 12 L-asparagine + 21 L-arginine + 23 L-threonine + 3 L-cysteine + 7 L-tryptophan + 11 L-methionine + 28 L-leucine + 18 L-valine + 14 L-isoleucine + 18 L-lysine + 20 L-proline + 12 L-histidine + 15 L-phenylalanine + 11 L-tyrosine | cytoplasm | - | - | -
KLMA_40122 folding into c | KLMA 40122 peptide → KLMA 40122 folding | cytoplasm | - | - | -
KLMA_40122 Misfolding | KLMA 40122 folding → KLMA 40122 misfolding | cytoplasm | - | - | -
KLMA_40122 Misfolding | KLMA 40122 misfolding → KLMA 40122 subunit | cytoplasm | - | - | -
r_KLMA_40122_subunit_degradation | 845 ATP + 845 H2O + KLMA 40122 subunit → 845 H+ + 845 ADP + 845 phosphate + 34 L-glycine + 30 L-serine + 60 L-glutamate + 24 L-glutamine + 39 L-aspartate + 39 L-alanine + 27 L-asparagine + 37 L-arginine + 36 L-threonine + 8 L-cysteine + 2 L-tryptophan + 25 L-methionine + 55 L-leucine + 37 L-valine + 37 L-isoleucine + 54 L-lysine + 36 L-proline + 17 L-histidine + 34 L-phenylalanine + 20 L-tyrosine | cytoplasm | - | - | -
KLMA_40123_Post_translation_PSTA_sec_RAC_complex | KLMA 40123 peptide → KLMA 40123 translocate 1 | cytoplasm | - | - | -
KLMA_40123_Post_translation_PSTA_sec_Ssa1_Ydj1_Snl1_complex | ATP + H2O + KLMA 40123 translocate 1 → H+ + ADP + phosphate + KLMA 40123 translocate 2 | cytoplasm | - | - | -
KLMA_40123_Post_translation_PSTA_sec_SEC61SEC63C_complex | KLMA 40123 translocate 2 → KLMA 40123 translocate 3 | cytoplasm | - | - | -
KLMA_40124 folding into c | KLMA 40124 peptide → KLMA 40124 folding | cytoplasm | - | - | -
KLMA_40124 Misfolding | KLMA 40124 folding → KLMA 40124 misfolding | cytoplasm | - | - | -
KLMA_40124 Misfolding | KLMA 40124 misfolding → KLMA 40124 subunit | cytoplasm | - | - | -
r_KLMA_40124_subunit_degradation | 458 ATP + 458 H2O + KLMA 40124 subunit → 458 H+ + 458 ADP + 458 phosphate + 19 L-glycine + 24 L-serine + 27 L-glutamate + 17 L-glutamine + 20 L-aspartate + 16 L-alanine + 20 L-asparagine + 26 L-arginine + 28 L-threonine + 7 L-cysteine + 4 L-tryptophan + 10 L-methionine + 25 L-leucine + 20 L-valine + 18 L-isoleucine + 22 L-lysine + 14 L-proline + 11 L-histidine + 16 L-phenylalanine + 10 L-tyrosine | cytoplasm | - | - | -
KLMA_40125 folding into c | KLMA 40125 peptide → KLMA 40125 folding | cytoplasm | - | - | -
KLMA_40125 Misfolding | KLMA 40125 folding → KLMA 40125 misfolding | cytoplasm | - | - | -
KLMA_40125 Misfolding | KLMA 40125 misfolding → KLMA 40125 subunit | cytoplasm | - | - | -
r_KLMA_40125_subunit_degradation | 322 ATP + 322 H2O + KLMA 40125 subunit → 322 H+ + 322 ADP + 322 phosphate + 18 L-glycine + 15 L-serine + 17 L-glutamate + 9 L-glutamine + 15 L-aspartate + 28 L-alanine + 12 L-asparagine + 8 L-arginine + 13 L-threonine + L-cysteine + 3 L-tryptophan + 3 L-methionine + 17 L-leucine + 26 L-valine + 17 L-isoleucine + 21 L-lysine + 5 L-proline + 5 L-histidine + 11 L-phenylalanine + 5 L-tyrosine | cytoplasm | - | - | -
KLMA_40126 signal peptide recognition | KLMA 40126 peptide → KLMA 40126 translocate 1 | cytoplasm | - | - | -
KLMA_40126 signal peptide recognition | KLMA 40126 translocate 1 → KLMA 40126 translocate 2 | cytoplasm | - | - | -
Biding of KLMA_40126-SRPC-SRC to the translocator SEC61C SRCPC and SRC dissociation | 2 H2O + 2 GTP + KLMA 40126 translocate 2 → H+ + 2 phosphate + 2 GDP + KLMA 40126 translocate 3 | cytoplasm | - | - | -
Biding of KLMA_40126-SRPC-SRC to the translocator SEC61C alternative SRCPC and SRC dissociation | 2 H2O + 2 GTP + KLMA 40126 translocate 2 → H+ + 2 phosphate + 2 GDP + KLMA 40126 translocate 3 | cytoplasm | - | - | -
KLMA_40133 folding into c | KLMA 40133 peptide → KLMA 40133 folding | cytoplasm | - | - | -
KLMA_40133 Misfolding | KLMA 40133 folding → KLMA 40133 misfolding | cytoplasm | - | - | -
KLMA_40133 Misfolding | KLMA 40133 misfolding → KLMA 40133 subunit | cytoplasm | - | - | -
r_KLMA_40133_subunit_degradation | 1012 ATP + 1012 H2O + KLMA 40133 subunit → 1012 H+ + 1012 ADP + 1012 phosphate + 65 L-glycine + 75 L-serine + 35 L-glutamate + 29 L-glutamine + 63 L-aspartate + 72 L-alanine + 27 L-asparagine + 37 L-arginine + 43 L-threonine + 18 L-cysteine + 9 L-tryptophan + 23 L-methionine + 64 L-leucine + 51 L-valine + 40 L-isoleucine + 39 L-lysine + 29 L-proline + 17 L-histidine + 25 L-phenylalanine + 19 L-tyrosine | cytoplasm | - | - | -
KLMA_40147_Post_translation_PSTA_sec_RAC_complex | KLMA 40147 peptide → KLMA 40147 translocate 1 | cytoplasm | - | - | -
KLMA_40147_Post_translation_PSTA_sec_Ssa1_Ydj1_Snl1_complex | ATP + H2O + KLMA 40147 translocate 1 → H+ + ADP + phosphate + KLMA 40147 translocate 2 | cytoplasm | - | - | -
KLMA_40147_Post_translation_PSTA_sec_SEC61SEC63C_complex | KLMA 40147 translocate 2 → KLMA 40147 translocate 3 | cytoplasm | - | - | -
KLMA_40148 folding into c | KLMA 40148 peptide → KLMA 40148 folding | cytoplasm | - | - | -
KLMA_40148 Misfolding | KLMA 40148 folding → KLMA 40148 misfolding | cytoplasm | - | - | -
KLMA_40148 Misfolding | KLMA 40148 misfolding → KLMA 40148 subunit | cytoplasm | - | - | -
r_KLMA_40148_subunit_degradation | 526 ATP + 526 H2O + KLMA 40148 subunit → 526 H+ + 526 ADP + 526 phosphate + 31 L-glycine + 26 L-serine + 36 L-glutamate + 18 L-glutamine + 18 L-aspartate + 33 L-alanine + 6 L-asparagine + 33 L-arginine + 13 L-threonine + 8 L-cysteine + 5 L-tryptophan + 13 L-methionine + 41 L-leucine + 27 L-valine + 26 L-isoleucine + 23 L-lysine + 16 L-proline + 10 L-histidine + 6 L-phenylalanine + 17 L-tyrosine | cytoplasm | - | - | -
KLMA_40152_Post_translation_PSTB_sec_Sgt2_Get4_Get5_complex | KLMA 40152 peptide → KLMA 40152 translocate 1 | cytoplasm | - | - | -
KLMA_40152_Post_translation_PSTB_sec_Get3_complex | ATP + H2O + KLMA 40152 translocate 1 → H+ + ADP + phosphate + KLMA 40152 translocate 2 | cytoplasm | - | - | -
KLMA_40153 folding into c | KLMA 40153 peptide → KLMA 40153 folding | cytoplasm | - | - | -
KLMA_40153 Misfolding | KLMA 40153 folding → KLMA 40153 misfolding | cytoplasm | - | - | -
KLMA_40153 Misfolding | KLMA 40153 misfolding → KLMA 40153 subunit | cytoplasm | - | - | -
r_KLMA_40153_subunit_degradation | 655 ATP + 655 H2O + KLMA 40153 subunit → 655 H+ + 655 ADP + 655 phosphate + 36 L-glycine + 39 L-serine + 34 L-glutamate + 18 L-glutamine + 25 L-aspartate + 25 L-alanine + 23 L-asparagine + 22 L-arginine + 23 L-threonine + 5 L-cysteine + 8 L-tryptophan + 3 L-methionine + 44 L-leucine + 41 L-valine + 25 L-isoleucine + 41 L-lysine + 37 L-proline + 11 L-histidine + 25 L-phenylalanine + 20 L-tyrosine | cytoplasm | - | - | -
KLMA_40161 folding into c | KLMA 40161 peptide → KLMA 40161 folding | cytoplasm | - | - | -
KLMA_40161 Misfolding | KLMA 40161 folding → KLMA 40161 misfolding | cytoplasm | - | - | -
KLMA_40161 Misfolding | KLMA 40161 misfolding → KLMA 40161 subunit | cytoplasm | - | - | -
r_KLMA_40161_subunit_degradation | 2054 ATP + 2054 H2O + KLMA 40161 subunit → 2054 H+ + 2054 ADP + 2054 phosphate + 110 L-glycine + 115 L-serine + 107 L-glutamate + 40 L-glutamine + 80 L-aspartate + 110 L-alanine + 77 L-asparagine + 60 L-arginine + 112 L-threonine + 18 L-cysteine + 17 L-tryptophan + 27 L-methionine + 145 L-leucine + 122 L-valine + 115 L-isoleucine + 113 L-lysine + 67 L-proline + 42 L-histidine + 60 L-phenylalanine + 44 L-tyrosine | cytoplasm | - | - | -
KLMA_40163 folding into c | KLMA 40163 peptide → KLMA 40163 folding | cytoplasm | - | - | -
KLMA_40163 Misfolding | KLMA 40163 folding → KLMA 40163 misfolding | cytoplasm | - | - | -
KLMA_40163 Misfolding | KLMA 40163 misfolding → KLMA 40163 subunit | cytoplasm | - | - | -
r_KLMA_40163_subunit_degradation | 449 ATP + 449 H2O + KLMA 40163 subunit → 449 H+ + 449 ADP + 449 phosphate + 22 L-glycine + 21 L-serine + 19 L-glutamate + 12 L-glutamine + 15 L-aspartate + 25 L-alanine + 14 L-asparagine + 11 L-arginine + 21 L-threonine + 2 L-cysteine + 5 L-tryptophan + 9 L-methionine + 32 L-leucine + 28 L-valine + 23 L-isoleucine + 29 L-lysine + 13 L-proline + 5 L-histidine + 16 L-phenylalanine + 25 L-tyrosine | cytoplasm | - | - | -
KLMA_40176 signal peptide recognition | KLMA 40176 peptide → KLMA 40176 translocate 1 | cytoplasm | - | - | -
KLMA_40176 signal peptide recognition | KLMA 40176 translocate 1 → KLMA 40176 translocate 2 | cytoplasm | - | - | -
Biding of KLMA_40176-SRPC-SRC to the translocator SEC61C SRCPC and SRC dissociation | 2 H2O + 2 GTP + KLMA 40176 translocate 2 → H+ + 2 phosphate + 2 GDP + KLMA 40176 translocate 3 | cytoplasm | - | - | -
Biding of KLMA_40176-SRPC-SRC to the translocator SEC61C alternative SRCPC and SRC dissociation | 2 H2O + 2 GTP + KLMA 40176 translocate 2 → H+ + 2 phosphate + 2 GDP + KLMA 40176 translocate 3 | cytoplasm | - | - | -
KLMA_40179 signal peptide recognition | KLMA 40179 peptide → KLMA 40179 translocate 1 | cytoplasm | - | - | -
KLMA_40179 signal peptide recognition | KLMA 40179 translocate 1 → KLMA 40179 translocate 2 | cytoplasm | - | - | -
Biding of KLMA_40179-SRPC-SRC to the translocator SEC61C SRCPC and SRC dissociation | 2 H2O + 2 GTP + KLMA 40179 translocate 2 → H+ + 2 phosphate + 2 GDP + KLMA 40179 translocate 3 | cytoplasm | - | - | -
Biding of KLMA_40179-SRPC-SRC to the translocator SEC61C alternative SRCPC and SRC dissociation | 2 H2O + 2 GTP + KLMA 40179 translocate 2 → H+ + 2 phosphate + 2 GDP + KLMA 40179 translocate 3 | cytoplasm | - | - | -
KLMA_40191 folding into c | KLMA 40191 peptide → KLMA 40191 folding | cytoplasm | - | - | -
KLMA_40191 Misfolding | KLMA 40191 folding → KLMA 40191 misfolding | cytoplasm | - | - | -
KLMA_40191 Misfolding | KLMA 40191 misfolding → KLMA 40191 subunit | cytoplasm | - | - | -
r_KLMA_40191_subunit_degradation | 1045 ATP + 1045 H2O + KLMA 40191 subunit → 1045 H+ + 1045 ADP + 1045 phosphate + 46 L-glycine + 50 L-serine + 72 L-glutamate + 18 L-glutamine + 47 L-aspartate + 44 L-alanine + 37 L-asparagine + 44 L-arginine + 44 L-threonine + 9 L-cysteine + 10 L-tryptophan + 13 L-methionine + 61 L-leucine + 59 L-valine + 43 L-isoleucine + 77 L-lysine + 47 L-proline + 16 L-histidine + 34 L-phenylalanine + 34 L-tyrosine | cytoplasm | - | - | -
KLMA_40194 folding into c | KLMA 40194 peptide → KLMA 40194 folding | cytoplasm | - | - | -
KLMA_40194 Misfolding | KLMA 40194 folding → KLMA 40194 misfolding | cytoplasm | - | - | -
KLMA_40194 Misfolding | KLMA 40194 misfolding → KLMA 40194 subunit | cytoplasm | - | - | -
r_KLMA_40194_subunit_degradation | 765 ATP + 765 H2O + KLMA 40194 subunit → 765 H+ + 765 ADP + 765 phosphate + 40 L-glycine + 53 L-serine + 28 L-glutamate + 12 L-glutamine + 49 L-aspartate + 38 L-alanine + 31 L-asparagine + 23 L-arginine + 31 L-threonine + 10 L-cysteine + 3 L-tryptophan + 11 L-methionine + 59 L-leucine + 45 L-valine + 33 L-isoleucine + 40 L-lysine + 34 L-proline + 12 L-histidine + 17 L-phenylalanine + 21 L-tyrosine | cytoplasm | - | - | -
KLMA_40198 folding into c | KLMA 40198 peptide → KLMA 40198 folding | cytoplasm | - | - | -
KLMA_40198 Misfolding | KLMA 40198 folding → KLMA 40198 misfolding | cytoplasm | - | - | -
KLMA_40198 Misfolding | KLMA 40198 misfolding → KLMA 40198 subunit | cytoplasm | - | - | -
r_KLMA_40198_subunit_degradation | 613 ATP + 613 H2O + KLMA 40198 subunit → 613 H+ + 613 ADP + 613 phosphate + 32 L-glycine + 33 L-serine + 30 L-glutamate + 18 L-glutamine + 29 L-aspartate + 43 L-alanine + 21 L-asparagine + 18 L-arginine + 16 L-threonine + 7 L-cysteine + 8 L-tryptophan + 6 L-methionine + 41 L-leucine + 29 L-valine + 25 L-isoleucine + 38 L-lysine + 27 L-proline + 8 L-histidine + 23 L-phenylalanine + 21 L-tyrosine | cytoplasm | - | - | -
KLMA_40217 signal peptide recognition | KLMA 40217 peptide → KLMA 40217 translocate 1 | cytoplasm | - | - | -
KLMA_40217 signal peptide recognition | KLMA 40217 translocate 1 → KLMA 40217 translocate 2 | cytoplasm | - | - | -
Biding of KLMA_40217-SRPC-SRC to the translocator SEC61C SRCPC and SRC dissociation | 2 H2O + 2 GTP + KLMA 40217 translocate 2 → H+ + 2 phosphate + 2 GDP + KLMA 40217 translocate 3 | cytoplasm | - | - | -
Biding of KLMA_40217-SRPC-SRC to the translocator SEC61C alternative SRCPC and SRC dissociation | 2 H2O + 2 GTP + KLMA 40217 translocate 2 → H+ + 2 phosphate + 2 GDP + KLMA 40217 translocate 3 | cytoplasm | - | - | -
KLMA_40218 folding into c | KLMA 40218 peptide → KLMA 40218 folding | cytoplasm | - | - | -
KLMA_40218 Misfolding | KLMA 40218 folding → KLMA 40218 misfolding | cytoplasm | - | - | -
KLMA_40218 Misfolding | KLMA 40218 misfolding → KLMA 40218 subunit | cytoplasm | - | - | -
r_KLMA_40218_subunit_degradation | 427 ATP + 427 H2O + KLMA 40218 subunit → 427 H+ + 427 ADP + 427 phosphate + 28 L-glycine + 22 L-serine + 15 L-glutamate + 5 L-glutamine + 24 L-aspartate + 33 L-alanine + 12 L-asparagine + 8 L-arginine + 23 L-threonine + 2 L-cysteine + 3 L-tryptophan + 6 L-methionine + 19 L-leucine + 38 L-valine + 23 L-isoleucine + 30 L-lysine + 11 L-proline + 7 L-histidine + 11 L-phenylalanine + 10 L-tyrosine | cytoplasm | - | - | -
KLMA_40220 folding into c | KLMA 40220 peptide → KLMA 40220 folding | cytoplasm | - | - | -
KLMA_40220 Misfolding | KLMA 40220 folding → KLMA 40220 misfolding | cytoplasm | - | - | -
KLMA_40220 Misfolding | KLMA 40220 misfolding → KLMA 40220 subunit | cytoplasm | - | - | -
r_KLMA_40220_subunit_degradation | 452 ATP + 452 H2O + KLMA 40220 subunit → 452 H+ + 452 ADP + 452 phosphate + 42 L-glycine + 22 L-serine + 19 L-glutamate + 9 L-glutamine + 20 L-aspartate + 31 L-alanine + 13 L-asparagine + 6 L-arginine + 15 L-threonine + 9 L-cysteine + 5 L-tryptophan + 7 L-methionine + 26 L-leucine + 35 L-valine + 21 L-isoleucine + 28 L-lysine + 12 L-proline + 8 L-histidine + 9 L-phenylalanine + 12 L-tyrosine | cytoplasm | - | - | -
KLMA_40225 folding into c | KLMA 40225 peptide → KLMA 40225 folding | cytoplasm | - | - | -
KLMA_40225 Misfolding | KLMA 40225 folding → KLMA 40225 misfolding | cytoplasm | - | - | -
KLMA_40225 Misfolding | KLMA 40225 misfolding → KLMA 40225 subunit | cytoplasm | - | - | -
r_KLMA_40225_subunit_degradation | 323 ATP + 323 H2O + KLMA 40225 subunit → 323 H+ + 323 ADP + 323 phosphate + 16 L-glycine + 13 L-serine + 18 L-glutamate + 3 L-glutamine + 20 L-aspartate + 10 L-alanine + 6 L-asparagine + 8 L-arginine + 14 L-threonine + 4 L-cysteine + 6 L-tryptophan + 9 L-methionine + 30 L-leucine + 21 L-valine + 15 L-isoleucine + 23 L-lysine + 16 L-proline + 4 L-histidine + 7 L-phenylalanine + 7 L-tyrosine | cytoplasm | - | - | -
KLMA_40231 folding into c | KLMA 40231 peptide → KLMA 40231 folding | cytoplasm | - | - | -
KLMA_40231 Misfolding | KLMA 40231 folding → KLMA 40231 misfolding | cytoplasm | - | - | -
KLMA_40231 Misfolding | KLMA 40231 misfolding → KLMA 40231 subunit | cytoplasm | - | - | -
r_KLMA_40231_subunit_degradation | 2141 ATP + 2141 H2O + KLMA 40231 subunit → 2141 H+ + 2141 ADP + 2141 phosphate + 78 L-glycine + 146 L-serine + 114 L-glutamate + 73 L-glutamine + 107 L-aspartate + 80 L-alanine + 114 L-asparagine + 93 L-arginine + 78 L-threonine + 13 L-cysteine + 27 L-tryptophan + 46 L-methionine + 132 L-leucine + 95 L-valine + 96 L-isoleucine + 113 L-lysine + 68 L-proline + 55 L-histidine + 62 L-phenylalanine + 58 L-tyrosine | cytoplasm | - | - | -
KLMA_40244_Post_translation_PSTA_sec_RAC_complex | KLMA 40244 peptide → KLMA 40244 translocate 1 | cytoplasm | - | - | -
KLMA_40244_Post_translation_PSTA_sec_Ssa1_Ydj1_Snl1_complex | ATP + H2O + KLMA 40244 translocate 1 → H+ + ADP + phosphate + KLMA 40244 translocate 2 | cytoplasm | - | - | -
KLMA_40244_Post_translation_PSTA_sec_SEC61SEC63C_complex | KLMA 40244 translocate 2 → KLMA 40244 translocate 3 | cytoplasm | - | - | -
KLMA_40245_Post_translation_PSTA_sec_RAC_complex | KLMA 40245 peptide → KLMA 40245 translocate 1 | cytoplasm | - | - | -
KLMA_40245_Post_translation_PSTA_sec_Ssa1_Ydj1_Snl1_complex | ATP + H2O + KLMA 40245 translocate 1 → H+ + ADP + phosphate + KLMA 40245 translocate 2 | cytoplasm | - | - | -
KLMA_40245_Post_translation_PSTA_sec_SEC61SEC63C_complex | KLMA 40245 translocate 2 → KLMA 40245 translocate 3 | cytoplasm | - | - | -
KLMA_40257 signal peptide recognition | KLMA 40257 peptide → KLMA 40257 translocate 1 | cytoplasm | - | - | -
KLMA_40257 signal peptide recognition | KLMA 40257 translocate 1 → KLMA 40257 translocate 2 | cytoplasm | - | - | -
Biding of KLMA_40257-SRPC-SRC to the translocator SEC61C SRCPC and SRC dissociation | 2 H2O + 2 GTP + KLMA 40257 translocate 2 → H+ + 2 phosphate + 2 GDP + KLMA 40257 translocate 3 | cytoplasm | - | - | -
Biding of KLMA_40257-SRPC-SRC to the translocator SEC61C alternative SRCPC and SRC dissociation | 2 H2O + 2 GTP + KLMA 40257 translocate 2 → H+ + 2 phosphate + 2 GDP + KLMA 40257 translocate 3 | cytoplasm | - | - | -
KLMA_40266_Post_translation_PSTA_sec_RAC_complex | KLMA 40266 peptide → KLMA 40266 translocate 1 | cytoplasm | - | - | -
KLMA_40266_Post_translation_PSTA_sec_Ssa1_Ydj1_Snl1_complex | ATP + H2O + KLMA 40266 translocate 1 → H+ + ADP + phosphate + KLMA 40266 translocate 2 | cytoplasm | - | - | -
KLMA_40266_Post_translation_PSTA_sec_SEC61SEC63C_complex | KLMA 40266 translocate 2 → KLMA 40266 translocate 3 | cytoplasm | - | - | -
KLMA_40267 signal peptide recognition | KLMA 40267 peptide → KLMA 40267 translocate 1 | cytoplasm | - | - | -
KLMA_40267 signal peptide recognition | KLMA 40267 translocate 1 → KLMA 40267 translocate 2 | cytoplasm | - | - | -
Biding of KLMA_40267-SRPC-SRC to the translocator SEC61C SRCPC and SRC dissociation | 2 H2O + 2 GTP + KLMA 40267 translocate 2 → H+ + 2 phosphate + 2 GDP + KLMA 40267 translocate 3 | cytoplasm | - | - | -
Biding of KLMA_40267-SRPC-SRC to the translocator SEC61C alternative SRCPC and SRC dissociation | 2 H2O + 2 GTP + KLMA 40267 translocate 2 → H+ + 2 phosphate + 2 GDP + KLMA 40267 translocate 3 | cytoplasm | - | - | -
KLMA_40268 folding into c | KLMA 40268 peptide → KLMA 40268 folding | cytoplasm | - | - | -
KLMA_40268 Misfolding | KLMA 40268 folding → KLMA 40268 misfolding | cytoplasm | - | - | -
KLMA_40268 Misfolding | KLMA 40268 misfolding → KLMA 40268 subunit | cytoplasm | - | - | -
r_KLMA_40268_subunit_degradation | 280 ATP + 280 H2O + KLMA 40268 subunit → 280 H+ + 280 ADP + 280 phosphate + 10 L-glycine + 13 L-serine + 14 L-glutamate + 7 L-glutamine + 19 L-aspartate + 14 L-alanine + 11 L-asparagine + 6 L-arginine + 11 L-threonine + 3 L-cysteine + 5 L-tryptophan + 5 L-methionine + 20 L-leucine + 15 L-valine + 14 L-isoleucine + 17 L-lysine + 11 L-proline + 7 L-histidine + 8 L-phenylalanine + 7 L-tyrosine | cytoplasm | - | - | -
KLMA_40290 folding into c | KLMA 40290 peptide → KLMA 40290 folding | cytoplasm | - | - | -
KLMA_40290 Misfolding | KLMA 40290 folding → KLMA 40290 misfolding | cytoplasm | - | - | -
KLMA_40290 Misfolding | KLMA 40290 misfolding → KLMA 40290 subunit | cytoplasm | - | - | -
r_KLMA_40290_subunit_degradation | 388 ATP + 388 H2O + KLMA 40290 subunit → 388 H+ + 388 ADP + 388 phosphate + 17 L-glycine + 17 L-serine + 34 L-glutamate + 10 L-glutamine + 18 L-aspartate + 18 L-alanine + 6 L-asparagine + 14 L-arginine + 18 L-threonine + 6 L-cysteine + 4 L-tryptophan + 7 L-methionine + 33 L-leucine + 21 L-valine + 19 L-isoleucine + 18 L-lysine + 10 L-proline + 6 L-histidine + 11 L-phenylalanine + 13 L-tyrosine | cytoplasm | - | - | -
KLMA_40301 folding into c | KLMA 40301 peptide → KLMA 40301 folding | cytoplasm | - | - | -
KLMA_40301 Misfolding | KLMA 40301 folding → KLMA 40301 misfolding | cytoplasm | - | - | -
KLMA_40301 Misfolding | KLMA 40301 misfolding → KLMA 40301 subunit | cytoplasm | - | - | -
r_KLMA_40301_subunit_degradation | 228 ATP + 228 H2O + KLMA 40301 subunit → 228 H+ + 228 ADP + 228 phosphate + 13 L-glycine + 10 L-serine + 14 L-glutamate + 10 L-glutamine + 11 L-aspartate + 13 L-alanine + 8 L-asparagine + L-arginine + 12 L-threonine + 7 L-cysteine + 3 L-tryptophan + 2 L-methionine + 16 L-leucine + 13 L-valine + 11 L-isoleucine + 11 L-lysine + 4 L-proline + 5 L-histidine + 7 L-phenylalanine + 6 L-tyrosine | cytoplasm | - | - | -
KLMA_40309 signal peptide recognition | KLMA 40309 peptide → KLMA 40309 translocate 1 | cytoplasm | - | - | -
KLMA_40309 signal peptide recognition | KLMA 40309 translocate 1 → KLMA 40309 translocate 2 | cytoplasm | - | - | -
Biding of KLMA_40309-SRPC-SRC to the translocator SEC61C SRCPC and SRC dissociation | 2 H2O + 2 GTP + KLMA 40309 translocate 2 → H+ + 2 phosphate + 2 GDP + KLMA 40309 translocate 3 | cytoplasm | - | - | -
Biding of KLMA_40309-SRPC-SRC to the translocator SEC61C alternative SRCPC and SRC dissociation | 2 H2O + 2 GTP + KLMA 40309 translocate 2 → H+ + 2 phosphate + 2 GDP + KLMA 40309 translocate 3 | cytoplasm | - | - | -
KLMA_40310 folding into c | KLMA 40310 peptide → KLMA 40310 folding | cytoplasm | - | - | -
KLMA_40310 Misfolding | KLMA 40310 folding → KLMA 40310 misfolding | cytoplasm | - | - | -
KLMA_40310 Misfolding | KLMA 40310 misfolding → KLMA 40310 subunit | cytoplasm | - | - | -
r_KLMA_40310_subunit_degradation | 436 ATP + 436 H2O + KLMA 40310 subunit → 436 H+ + 436 ADP + 436 phosphate + 28 L-glycine + 22 L-serine + 29 L-glutamate + 12 L-glutamine + 19 L-aspartate + 19 L-alanine + 17 L-asparagine + 18 L-arginine + 14 L-threonine + 8 L-cysteine + 3 L-tryptophan + 7 L-methionine + 35 L-leucine + 23 L-valine + 19 L-isoleucine + 18 L-lysine + 13 L-proline + 5 L-histidine + 10 L-phenylalanine + 18 L-tyrosine | cytoplasm | - | - | -
KLMA_40337 signal peptide recognition | KLMA 40337 peptide → KLMA 40337 translocate 1 | cytoplasm | - | - | -
KLMA_40337 signal peptide recognition | KLMA 40337 translocate 1 → KLMA 40337 translocate 2 | cytoplasm | - | - | -
Biding of KLMA_40337-SRPC-SRC to the translocator SEC61C SRCPC and SRC dissociation | 2 H2O + 2 GTP + KLMA 40337 translocate 2 → H+ + 2 phosphate + 2 GDP + KLMA 40337 translocate 3 | cytoplasm | - | - | -
Biding of KLMA_40337-SRPC-SRC to the translocator SEC61C alternative SRCPC and SRC dissociation | 2 H2O + 2 GTP + KLMA 40337 translocate 2 → H+ + 2 phosphate + 2 GDP + KLMA 40337 translocate 3 | cytoplasm | - | - | -
KLMA_40338 folding into c | KLMA 40338 peptide → KLMA 40338 folding | cytoplasm | - | - | -
KLMA_40338 Misfolding | KLMA 40338 folding → KLMA 40338 misfolding | cytoplasm | - | - | -
KLMA_40338 Misfolding | KLMA 40338 misfolding → KLMA 40338 subunit | cytoplasm | - | - | -
r_KLMA_40338_subunit_degradation | 386 ATP + 386 H2O + KLMA 40338 subunit → 386 H+ + 386 ADP + 386 phosphate + 21 L-glycine + 25 L-serine + 20 L-glutamate + 8 L-glutamine + 19 L-aspartate + 22 L-alanine + 7 L-asparagine + 13 L-arginine + 16 L-threonine + 5 L-cysteine + L-tryptophan + 10 L-methionine + 27 L-leucine + 27 L-valine + 24 L-isoleucine + 24 L-lysine + 12 L-proline + 3 L-histidine + 8 L-phenylalanine + 6 L-tyrosine | cytoplasm | - | - | -
KLMA_40342 folding into c | KLMA 40342 peptide → KLMA 40342 folding | cytoplasm | - | - | -
KLMA_40342 Misfolding | KLMA 40342 folding → KLMA 40342 misfolding | cytoplasm | - | - | -
KLMA_40342 Misfolding | KLMA 40342 misfolding → KLMA 40342 subunit | cytoplasm | - | - | -
r_KLMA_40342_subunit_degradation | 678 ATP + 678 H2O + KLMA 40342 subunit → 678 H+ + 678 ADP + 678 phosphate + 27 L-glycine + 38 L-serine + 36 L-glutamate + 19 L-glutamine + 28 L-aspartate + 42 L-alanine + 27 L-asparagine + 15 L-arginine + 35 L-threonine + 7 L-cysteine + 2 L-tryptophan + 14 L-methionine + 49 L-leucine + 46 L-valine + 43 L-isoleucine + 37 L-lysine + 18 L-proline + 9 L-histidine + 16 L-phenylalanine + 15 L-tyrosine | cytoplasm | - | - | -
KLMA_40343 signal peptide recognition | KLMA 40343 peptide → KLMA 40343 translocate 1 | cytoplasm | - | - | -
KLMA_40343 signal peptide recognition | KLMA 40343 translocate 1 → KLMA 40343 translocate 2 | cytoplasm | - | - | -
Biding of KLMA_40343-SRPC-SRC to the translocator SEC61C SRCPC and SRC dissociation | 2 H2O + 2 GTP + KLMA 40343 translocate 2 → H+ + 2 phosphate + 2 GDP + KLMA 40343 translocate 3 | cytoplasm | - | - | -
Biding of KLMA_40343-SRPC-SRC to the translocator SEC61C alternative SRCPC and SRC dissociation | 2 H2O + 2 GTP + KLMA 40343 translocate 2 → H+ + 2 phosphate + 2 GDP + KLMA 40343 translocate 3 | cytoplasm | - | - | -
KLMA_40359 signal peptide recognition | KLMA 40359 peptide → KLMA 40359 translocate 1 | cytoplasm | - | - | -
KLMA_40359 signal peptide recognition | KLMA 40359 translocate 1 → KLMA 40359 translocate 2 | cytoplasm | - | - | -
Biding of KLMA_40359-SRPC-SRC to the translocator SEC61C SRCPC and SRC dissociation | 2 H2O + 2 GTP + KLMA 40359 translocate 2 → H+ + 2 phosphate + 2 GDP + KLMA 40359 translocate 3 | cytoplasm | - | - | -
Biding of KLMA_40359-SRPC-SRC to the translocator SEC61C alternative SRCPC and SRC dissociation | 2 H2O + 2 GTP + KLMA 40359 translocate 2 → H+ + 2 phosphate + 2 GDP + KLMA 40359 translocate 3 | cytoplasm | - | - | -
KLMA_40361 signal peptide recognition | KLMA 40361 peptide → KLMA 40361 translocate 1 | cytoplasm | - | - | -
KLMA_40361 signal peptide recognition | KLMA 40361 translocate 1 → KLMA 40361 translocate 2 | cytoplasm | - | - | -
Biding of KLMA_40361-SRPC-SRC to the translocator SEC61C SRCPC and SRC dissociation | 2 H2O + 2 GTP + KLMA 40361 translocate 2 → H+ + 2 phosphate + 2 GDP + KLMA 40361 translocate 3 | cytoplasm | - | - | -
Biding of KLMA_40361-SRPC-SRC to the translocator SEC61C alternative SRCPC and SRC dissociation | 2 H2O + 2 GTP + KLMA 40361 translocate 2 → H+ + 2 phosphate + 2 GDP + KLMA 40361 translocate 3 | cytoplasm | - | - | -
KLMA_40362 folding into c | KLMA 40362 peptide → KLMA 40362 folding | cytoplasm | - | - | -
KLMA_40362 Misfolding | KLMA 40362 folding → KLMA 40362 misfolding | cytoplasm | - | - | -
KLMA_40362 Misfolding | KLMA 40362 misfolding → KLMA 40362 subunit | cytoplasm | - | - | -
r_KLMA_40362_subunit_degradation | 2380 ATP + 2380 H2O + KLMA 40362 subunit → 2380 H+ + 2380 ADP + 2380 phosphate + 149 L-glycine + 114 L-serine + 138 L-glutamate + 46 L-glutamine + 109 L-aspartate + 137 L-alanine + 74 L-asparagine + 76 L-arginine + 99 L-threonine + 26 L-cysteine + 23 L-tryptophan + 26 L-methionine + 154 L-leucine + 143 L-valine + 118 L-isoleucine + 131 L-lysine + 99 L-proline + 25 L-histidine + 77 L-phenylalanine + 68 L-tyrosine | cytoplasm | - | - | -
KLMA_40365 folding into c | KLMA 40365 peptide → KLMA 40365 folding | cytoplasm | - | - | -
KLMA_40365 Misfolding | KLMA 40365 folding → KLMA 40365 misfolding | cytoplasm | - | - | -
KLMA_40365 Misfolding | KLMA 40365 misfolding → KLMA 40365 subunit | cytoplasm | - | - | -
r_KLMA_40365_subunit_degradation | 393 ATP + 393 H2O + KLMA 40365 subunit → 393 H+ + 393 ADP + 393 phosphate + 27 L-glycine + 26 L-serine + 21 L-glutamate + 15 L-glutamine + 13 L-aspartate + 17 L-alanine + 9 L-asparagine + 16 L-arginine + 11 L-threonine + 4 L-cysteine + 6 L-methionine + 29 L-leucine + 28 L-valine + 15 L-isoleucine + 29 L-lysine + 15 L-proline + 3 L-histidine + 14 L-phenylalanine + 6 L-tyrosine | cytoplasm | - | - | -
KLMA_40368_Post_translation_PSTA_sec_RAC_complex | KLMA 40368 peptide → KLMA 40368 translocate 1 | cytoplasm | - | - | -
KLMA_40368_Post_translation_PSTA_sec_Ssa1_Ydj1_Snl1_complex | ATP + H2O + KLMA 40368 translocate 1 → H+ + ADP + phosphate + KLMA 40368 translocate 2 | cytoplasm | - | - | -
KLMA_40368_Post_translation_PSTA_sec_SEC61SEC63C_complex | KLMA 40368 translocate 2 → KLMA 40368 translocate 3 | cytoplasm | - | - | -
KLMA_40378 folding into c | KLMA 40378 peptide → KLMA 40378 folding | cytoplasm | - | - | -
KLMA_40378 Misfolding | KLMA 40378 folding → KLMA 40378 misfolding | cytoplasm | - | - | -
KLMA_40378 Misfolding | KLMA 40378 misfolding → KLMA 40378 subunit | cytoplasm | - | - | -
r_KLMA_40378_subunit_degradation | 651 ATP + 651 H2O + KLMA 40378 subunit → 651 H+ + 651 ADP + 651 phosphate + 33 L-glycine + 35 L-serine + 32 L-glutamate + 18 L-glutamine + 39 L-aspartate + 33 L-alanine + 20 L-asparagine + 21 L-arginine + 27 L-threonine + 12 L-cysteine + 8 L-tryptophan + 7 L-methionine + 51 L-leucine + 29 L-valine + 27 L-isoleucine + 33 L-lysine + 22 L-proline + 15 L-histidine + 22 L-phenylalanine + 18 L-tyrosine | cytoplasm | - | - | -
KLMA_40388 folding into c | KLMA 40388 peptide → KLMA 40388 folding | cytoplasm | - | - | -
KLMA_40388 Misfolding | KLMA 40388 folding → KLMA 40388 misfolding | cytoplasm | - | - | -
KLMA_40388 Misfolding | KLMA 40388 misfolding → KLMA 40388 subunit | cytoplasm | - | - | -
r_KLMA_40388_subunit_degradation | 469 ATP + 469 H2O + KLMA 40388 subunit → 469 H+ + 469 ADP + 469 phosphate + 29 L-glycine + 25 L-serine + 24 L-glutamate + 6 L-glutamine + 23 L-aspartate + 37 L-alanine + 17 L-asparagine + 11 L-arginine + 19 L-threonine + 3 L-cysteine + 3 L-tryptophan + 9 L-methionine + 25 L-leucine + 24 L-valine + 20 L-isoleucine + 28 L-lysine + 17 L-proline + 11 L-histidine + 17 L-phenylalanine + 14 L-tyrosine | cytoplasm | - | - | -
KLMA_40391 signal peptide recognition | KLMA 40391 peptide → KLMA 40391 translocate 1 | cytoplasm | - | - | -
KLMA_40391 signal peptide recognition | KLMA 40391 translocate 1 → KLMA 40391 translocate 2 | cytoplasm | - | - | -
Biding of KLMA_40391-SRPC-SRC to the translocator SEC61C SRCPC and SRC dissociation | 2 H2O + 2 GTP + KLMA 40391 translocate 2 → H+ + 2 phosphate + 2 GDP + KLMA 40391 translocate 3 | cytoplasm | - | - | -
Biding of KLMA_40391-SRPC-SRC to the translocator SEC61C alternative SRCPC and SRC dissociation | 2 H2O + 2 GTP + KLMA 40391 translocate 2 → H+ + 2 phosphate + 2 GDP + KLMA 40391 translocate 3 | cytoplasm | - | - | -